A KEGG organism pathway
Organism: Pseudoalteromonas sp. MM1 (Prokaryotes > Bacteria > other Gammaproteobacteria > Pseudoalteromonas)
The steps and any description are KEGG's general ones. This genome's genes are matched to them by orthology.

## Reaction sequence 1
1. L-Glutamate => L-Glutamyl-tRNA(Glu). tRNA(Glu) + L-Glutamate + ATP <=> L-Glutamyl-tRNA(Glu) + Diphosphate + AMP (R05578, EC 6.1.1.17). Catalysed by glutamyl-tRNA synthetase: gltX (PspMM1_25110).
2. L-Glutamyl-tRNA(Glu) => (S)-4-Amino-5-oxopentanoate. L-Glutamyl-tRNA(Glu) + NADPH + H+ <=> (S)-4-Amino-5-oxopentanoate + tRNA(Glu) + NADP+ (R04109, EC 1.2.1.70). Catalysed by glutamyl-tRNA reductase: hemA (PspMM1_21550).
3. (S)-4-Amino-5-oxopentanoate => 5-Aminolevulinate. 5-Aminolevulinate <=> (S)-4-Amino-5-oxopentanoate (R02272, EC 5.4.3.8). Catalysed by glutamate-1-semialdehyde 2,1-aminomutase: hemL (PspMM1_08590).
4. 5-Aminolevulinate => Porphobilinogen. 2 5-Aminolevulinate <=> Porphobilinogen + 2 H2O (R00036, EC 4.2.1.24). Catalysed by porphobilinogen synthase: hemB (PspMM1_31340).
5. Porphobilinogen => Hydroxymethylbilane. 4 Porphobilinogen + H2O <=> Hydroxymethylbilane + 4 Ammonia (R00084, EC 2.5.1.61). Catalysed by hydroxymethylbilane synthase: hemC (PspMM1_01040).
6. Hydroxymethylbilane => Uroporphyrinogen III. Hydroxymethylbilane <=> Uroporphyrinogen III + H2O (R03165, EC 4.2.1.75). Catalysed by uroporphyrinogen III methyltransferase / synthase: PspMM1_01050.
7. Uroporphyrinogen III => Coproporphyrinogen III. Uroporphyrinogen III <=> Coproporphyrinogen III + 4 CO2 (R03197, EC 4.1.1.37). Catalysed by uroporphyrinogen decarboxylase: hemE (PspMM1_30930).
8. Coproporphyrinogen III => Protoporphyrinogen IX. Coproporphyrinogen III + Oxygen <=> Protoporphyrinogen IX + 2 CO2 + 2 H2O (R03220, EC 1.3.3.3). Catalysed by coproporphyrinogen III oxidase: hemF (PspMM1_00290). Alternatively: Coproporphyrinogen III + 2 S-Adenosyl-L-methionine <=> Protoporphyrinogen IX + 2 CO2 + 2 L-Methionine + 2 5'-Deoxyadenosine (R06895, EC 1.3.98.3). Catalysed by oxygen-independent coproporphyrinogen III oxidase: hemN (PspMM1_02920).
9. Protoporphyrinogen IX => Protoporphyrin. Protoporphyrinogen IX + 3 Acceptor <=> Protoporphyrin + 3 Reduced acceptor (R12605, EC 1.3.99.-). Catalysed by protoporphyrinogen IX oxidase: PspMM1_08610.
10. Protoporphyrin => Heme. Protoporphyrin + Fe2+ <=> Heme + 2 H+ (R00310, EC 4.98.1.1). Catalysed by protoporphyrin/coproporphyrin ferrochelatase: hemH2 (PspMM1_32500).

## Reaction sequence 2
1. L-Glutamyl-tRNA(Glu) => (S)-4-Amino-5-oxopentanoate. Reaction R04109 (hemA), as in step 2 of reaction sequence 1.
2. (S)-4-Amino-5-oxopentanoate => 5-Aminolevulinate. Reaction R02272 (hemL), as in step 3 of reaction sequence 1.
3. 5-Aminolevulinate => Porphobilinogen. Reaction R00036 (hemB), as in step 4 of reaction sequence 1.
4. Porphobilinogen => Hydroxymethylbilane. Reaction R00084 (hemC), as in step 5 of reaction sequence 1.
5. Hydroxymethylbilane => Uroporphyrinogen III. Reaction R03165 (PspMM1_01050), as in step 6 of reaction sequence 1.
6. Uroporphyrinogen III => Precorrin 2. 2 S-Adenosyl-L-methionine + Uroporphyrinogen III <=> 2 S-Adenosyl-L-homocysteine + Precorrin 2 (R03194, EC 2.1.1.107). Catalysed by uroporphyrin-III C-methyltransferase / precorrin-2 dehydrogenase / sirohydrochlorin ferrochelatase: cysG2 (PspMM1_02450), PspMM1_18610; uroporphyrinogen III methyltransferase / synthase: PspMM1_01050.
7. Precorrin 2 => Sirohydrochlorin. Precorrin 2 + NAD+ <=> Sirohydrochlorin + NADH + H+ (R03947, EC 1.3.1.76). Catalysed by uroporphyrin-III C-methyltransferase / precorrin-2 dehydrogenase / sirohydrochlorin ferrochelatase: cysG2, PspMM1_18610.
8. Sirohydrochlorin => Siroheme. Siroheme + 2 H+ <=> Fe2+ + Sirohydrochlorin (R02864, EC 4.99.1.4). Catalysed by uroporphyrin-III C-methyltransferase / precorrin-2 dehydrogenase / sirohydrochlorin ferrochelatase: cysG2, PspMM1_18610.

## Further reactions
- Cob(II)yrinate a,c diamide => Adenosyl cobyrinate a,c diamide. 2 ATP + 2 Cob(II)yrinate a,c diamide + [Reduced NADPH---hemoprotein reductase] <=> 2 Triphosphate + 2 Adenosyl cobyrinate a,c diamide + [Oxidized NADPH---hemoprotein reductase] (R12184, EC 2.5.1.17). Catalysed by cob(I)alamin adenosyltransferase: PspMM1_05950.
- Adenosyl cobyrinate a,c diamide => Adenosyl cobyrinate hexaamide. Adenosyl cobyrinate a,c diamide + 4 L-Glutamine + 4 ATP + 4 H2O <=> Adenosyl cobyrinate hexaamide + 4 L-Glutamate + 4 Orthophosphate + 4 ADP (R05225, EC 6.3.5.10). Catalysed by adenosylcobyric acid synthase: cobQ (PspMM1_05940).
- Adenosyl cobyrinate hexaamide => Adenosyl cobinamide. ATP + Adenosyl cobyrinate hexaamide + (R)-1-Aminopropan-2-ol <=> ADP + Orthophosphate + Adenosyl cobinamide (R07302, EC 6.3.1.10). Catalysed by adenosylcobinamide-phosphate synthase: PspMM1_06480.
- Adenosyl cobyrinate hexaamide => Adenosyl cobinamide phosphate. Adenosyl cobyrinate hexaamide + D-1-Aminopropan-2-ol O-phosphate + ATP <=> Adenosyl cobinamide phosphate + ADP + Orthophosphate (R06529, EC 6.3.1.10). Catalysed by adenosylcobinamide-phosphate synthase: PspMM1_06480.
- Coproporphyrin III => Fe-coproporphyrin III. Fe-coproporphyrin III + 2 H+ <=> Coproporphyrin III + Fe2+ (R11329, EC 4.99.1.9). Catalysed by protoporphyrin/coproporphyrin ferrochelatase: hemH2.
- Cob(I)yrinate a,c diamide => Adenosyl cobyrinate a,c diamide. Cob(I)yrinate a,c diamide + ATP <=> Adenosyl cobyrinate a,c diamide + Triphosphate (R05220, EC 2.5.1.17). Catalysed by cob(I)alamin adenosyltransferase: PspMM1_05950.
- Uroporphyrinogen I => Coproporphyrinogen I. Uroporphyrinogen I <=> Coproporphyrinogen I + 4 CO2 (R04972, EC 4.1.1.37). Catalysed by uroporphyrinogen decarboxylase: hemE.
- Fe2+ => Fe3+. Oxygen + 4 Fe2+ + 4 H+ <=> 4 Fe3+ + 2 H2O (R00078, EC 1.16.3.1). Catalysed by bacterioferritin: bfr (PspMM1_34960), brf1 (PspMM1_34970).
- Heme => Heme O. Heme + H2O + trans,trans-Farnesyl diphosphate <=> Heme O + Diphosphate (R07411, EC 2.5.1.141). Catalysed by heme o synthase: cyoE (PspMM1_08850), cyoE1 (PspMM1_30580).
- Heme O => Heme A. Heme O + H2O + 2 Acceptor <=> Heme A + 2 Reduced acceptor (R07412, EC 1.17.99.9). Catalysed by heme a synthase: ctaA (PspMM1_30590).
- Heme => Biliverdin-IX-delta + Fe2+. Heme + 3 Reduced acceptor + 3 Oxygen <=> Biliverdin-IX-delta + CO + Fe2+ + 3 Acceptor + 3 H2O (R11816, EC 1.14.99.58). Catalysed by heme oxygenase (biliverdin-IX-beta and delta-forming): PspMM1_38730.
- Heme => Biliverdin-IX-beta + Fe2+. Heme + 3 Reduced acceptor + 3 Oxygen <=> Biliverdin-IX-beta + CO + Fe2+ + 3 Acceptor + 3 H2O (R11817, EC 1.14.99.58). Catalysed by heme oxygenase (biliverdin-IX-beta and delta-forming): PspMM1_38730.
- Cob(I)alamin => Cobamide coenzyme. ATP + Cob(I)alamin <=> Triphosphate + Cobamide coenzyme (R01492, EC 2.5.1.17). Catalysed by cob(I)alamin adenosyltransferase: PspMM1_05950.
- Cobinamide => Adenosyl cobinamide. ATP + Cobinamide <=> Triphosphate + Adenosyl cobinamide (R07268, EC 2.5.1.17). Catalysed by cob(I)alamin adenosyltransferase: PspMM1_05950.

This pathway is Porphyrin metabolism - Pseudoalteromonas sp. MM1.
KEGG pathway psmm00860
Class: Metabolism > Metabolism of cofactors and vitamins

## Modules complete in this genome
- Heme biosynthesis, plants and bacteria, glutamate => heme (M00121)
- Siroheme biosynthesis, glutamyl-tRNA => siroheme (M00846)
